# Cardiolipin Biosynthesis CL(18:2(9Z,12Z)/18:2(9Z,12Z)/18:4(6Z,9Z,12Z,15Z)/18:1(9Z)) (SMP0217695)

Organism: Homo sapiens
Category: Metabolite Pathway / Metabolic

## Description
Cardiolipin (CL) is an important component of the inner mitochondrial membrane where it constitutes about 20% of the total lipid composition. It is essential for the optimal function of numerous enzymes that are involved in mitochondrial energy metabolism (Wikipedia). Cardiolipin biosynthesis occurs mainly in the mitochondria, but there also exists an alternative synthesis route for CDP-diacylglycerol that takes place in the endoplasmic reticulum. This second route may supplement this pathway. All membrane-localized enzymes are coloured dark green in the image. First, dihydroxyacetone phosphate (or glycerone phosphate) from glycolysis is used by the cytosolic enzyme glycerol-3-phosphate dehydrogenase [NAD(+)] to synthesize sn-glycerol 3-phosphate. Second, the mitochondrial outer membrane enzyme glycerol-3-phosphate acyltransferase esterifies an acyl-group to the sn-1 position of sn-glycerol 3-phosphate to form 1-acyl-sn-glycerol 3-phosphate (lysophosphatidic acid or LPA). Third, the enzyme 1-acyl-sn-glycerol-3-phosphate acyltransferase converts LPA into phosphatidic acid (PA or 1,2-diacyl-sn-glycerol 3-phosphate) by esterifying an acyl-group to the sn-2 position of the glycerol backbone. PA is then transferred to the inner mitochondrial membrane to continue cardiolipin synthesis. Fourth, magnesium-dependent phosphatidate cytidylyltransferase catalyzes the conversion of PA into CDP-diacylglycerol. Fifth, CDP-diacylglycerol--glycerol-3-phosphate 3-phosphatidyltransferase synthesizes phosphatidylglycerophosphate (PGP). Sixth, phosphatidylglycerophosphatase and protein-tyrosine phosphatase dephosphorylates PGP to form phosphatidylglycerol (PG). Last, cardiolipin synthase catalyzes the synthesis of cardiolipin by transferring a phosphatidyl group from a second CDP-diacylglycerol to PG. It requires a divalent metal cation cofactor.

## References
PMID 16678169, PMID 21173190, PMID 22409430, PMID 16460752, PMID 24549054, PMID 7772607, PMID 14702039, PMID 17974005